One subsystem of AGORA 1.03 Serratia liquefaciens ATCC 27592, a genome-scale metabolic model of Serratia liquefaciens ATCC 27592: 30 reactions and 20 genes.

reaction | equation | compartment | EC | gene rule | PMID
3-deoxy-D-manno-octulosonic-acid 8-phosphate synthease, reversible | D-Arabinose 5-phosphate + H2O + Phosphoenolpyruvate ⇌ 3-Deoxy-D-manno-octulosonate 8-phosphate + phosphate | cytosol | - | g.210587.CDS.2280 | -
3-deoxy-manno-octulosonate-8-phosphatase | H2O + 3-Deoxy-D-manno-octulosonate 8-phosphate → 3-Deoxy-D-manno-2-octulosonate + phosphate | cytosol | 3.1.3.45 | g.210587.CDS.4701 | -
3-deoxy-manno-octulosonate cytidylyltransferase | CTP + 3-Deoxy-D-manno-2-octulosonate → CMP-3-deoxy-D-manno-octulosonate + Diphosphate | cytosol | 2.7.7.38 | g.210587.CDS.1215 or g.210587.CDS.2930 | -
3-deoxy-D-manno-octulosonic acid transferase | CMP-3-deoxy-D-manno-octulosonate + KDO-lipid IV(A) ⇌ CMP + H+ + KDO(2)-lipid IV(A) | cytosol | - | unknown gene | -
Endotoxin Synthesis (lauroyl transferase) | Dodecanoyl-ACP (n-C12:0ACP) + KDO(2)-lipid IV(A) → acyl carrier protein + KDO(2)-lipid IV(A) with laurate | cytosol | 2.3.1.241 | g.210587.CDS.1495 or g.210587.CDS.4658 | -
Endotoxin Synthesis (myristoyl transferase) | KDO(2)-lipid IV(A) with laurate + Myristoyl-ACP (n-C14:0ACP) → acyl carrier protein + KDO(2)-lipid (A) | cytosol | 2.3.1.243 | g.210587.CDS.2319 | -
heptosyltransferase I (LPS core synthesis) | ADP-L-glycero-D-manno-heptose + KDO(2)-lipid (A) → ADP + H+ + heptosyl-kdo2-lipidA | cytosol | 2.4 | g.210587.CDS.4098 | -
heptosyltransferase II (LPS core synthesis) | ADP-L-glycero-D-manno-heptose + heptosyl-kdo2-lipidA → ADP + H+ + heptosyl-heptosyl-kdo2-lipidA | cytosol | 2 | g.210587.CDS.3301 or g.210587.CDS.4337 or g.210587.CDS.4131 or g.210587.CDS.3918 | -
LPS heptose kinase I (LPS core synthesis) | ATP + heptosyl-heptosyl-kdo2-lipidA → ADP + H+ + phospho-heptosyl-heptosyl-kdo2-lipidA | cytosol | - | unknown gene | -
heptosyltransferase III (LPS core synthesis) | ADP-L-glycero-D-manno-heptose + phospho-heptosyl-heptosyl-kdo2-lipidA → ADP + H+ + heptosyl-phospho-heptosyl-heptosyl-kdo2-lipidA | cytosol | - | g.210587.CDS.4544 | -
LPS heptose kinase II (LPS core synthesis) | ATP + heptosyl-phospho-heptosyl-heptosyl-kdo2-lipidA → ADP + H+ + phospho-heptosyl-phospho-heptosyl-heptosyl-kdo2-lipidA | cytosol | - | unknown gene | -
3-deoxy-D-manno-octulosonic acid transferase III (LPS core biosynthesis) | CMP-3-deoxy-D-manno-octulosonate + phospho-heptosyl-phospho-heptosyl-heptosyl-kdo2-lipidA → CMP + H+ + kdo-phospho-heptosyl-phospho-heptosyl-heptosyl-kdo2-lipidA | cytosol | - | unknown gene | -
rhamnosyltransferase I (LPS core biosynthesis) | dTDP-L-rhamnose + kdo-phospho-heptosyl-phospho-heptosyl-heptosyl-kdo2-lipidA → dTDP + H+ + inner core oligosaccharide lipid A (E coli) | cytosol | - | unknown gene | -
glucosyltransferase I (LPS core synthesis) | inner core oligosaccharide lipid A (E coli) + UDPglucose → glucosyl-inner core oligosaccharide lipid A + H+ + UDP | cytosol | - | g.210587.CDS.4083 | -
galactosyltransferase I (LPS core synthesis) | glucosyl-inner core oligosaccharide lipid A + UDPglucose → galactosyl-glucosyl-inner core oligosaccharide lipid A + H+ + UDP | cytosol | - | unknown gene | -
glucosyltransferase II (LPS core synthesis) | galactosyl-glucosyl-inner core oligosaccharide lipid A + UDPglucose → glucosyl-galactosyl-glucosyl-inner core oligosaccharide lipid A + H+ + UDP | cytosol | - | unknown gene | -
glucosyltransferase III (LPS core synthesis) | glucosyl-galactosyl-glucosyl-inner core oligosaccharide lipid A + UDPglucose → glucosyl-glucosyl-galactosyl-glucosyl-inner core oligosaccharide lipid A + H+ + UDP | cytosol | - | unknown gene | -
heptosyltransferase IV (LPS core synthesis) | ADP-L-glycero-D-manno-heptose + glucosyl-glucosyl-galactosyl-glucosyl-inner core oligosaccharide lipid A → ADP + core oligosaccharide lipid A + H+ | cytosol | 2.4.1.56 | unknown gene | -
3-deoxy-D-manno-octulosonic acid transferase | CMP-3-deoxy-D-manno-octulosonate + 2,3,23-Tetrakis(beta-hydroxymyristoyl)-D-glucosaminyl-1,6-beta-D-glucosamine 1,4-bisphosphate → CMP + H+ + KDO-lipid IV(A) | cytosol | 2.4.99.12 | unknown gene | -
sedoheptulose 7-phosphate isomerase (reversible) | Sedoheptulose 7-phosphate ⇌ D-Glycero-D-manno-heptose 7-phosphate | cytosol | - | unknown gene | -
D-glycero-D-manno-heptose 7-phosphate kinase | ATP + D-Glycero-D-manno-heptose 7-phosphate → ADP + D-Glycero-D-manno-heptose 1,7-bisphosphate + H+ | cytosol | - | unknown gene | -
D-glycero-D-manno-heptose 1,7-bisphosphate phosphatase | D-Glycero-D-manno-heptose 1,7-bisphosphate + H2O → D-Glycero-D-manno-heptose 1-phosphate + phosphate | cytosol | - | g.210587.CDS.3202 | -
D-glycero-D-manno-hepose 1-phosphate adenyltransferase | ATP + D-Glycero-D-manno-heptose 1-phosphate + H+ → ADP-D-glycero-D-manno-heptose + Diphosphate | cytosol | 2.7.7.70 | unknown gene | -
ADP-D-glycero-D-manno-heptose epimerase | ADP-D-glycero-D-manno-heptose → ADP-L-glycero-D-manno-heptose | cytosol | 5.1.3.20 | g.210587.CDS.4077 | -
dTDP-4-dehydrorhamnose reductase, reversible | dTDP-4-dehydro-6-deoxy-L-mannose(2-) + H+ + NADPH ⇌ dTDP-L-rhamnose + NADP+ | cytosol | - | unknown gene | -
UDP-3-O-acetylglucosamine deacetylase | H2O + UDP-3-O-(3-hydroxytetradecanoyl)-N-acetylglucosamine → acetate + UDP-3-O-(3-hydroxytetradecanoyl)-D-glucosamine | cytosol | 3.5.1.108 | g.210587.CDS.587 | -
UDP-3-O-(3-hydroxymyristoyl)glucosamine acyltransferase | (R)-3-Hydroxytetradecanoyl-[acyl-carrier protein] + UDP-3-O-(3-hydroxytetradecanoyl)-D-glucosamine → acyl carrier protein + H+ + UDP-2,3-bis(3-hydroxytetradecanoyl)glucosamine | cytosol | 2.3.1.191 | g.210587.CDS.3773 | -
Lipid A disaccaride synthase | 2,3-Bis(3-hydroxytetradecanoyl)-beta-D-glucosaminyl 1-phosphate + UDP-2,3-bis(3-hydroxytetradecanoyl)glucosamine → H+ + Lipid A Disaccharide + UDP | cytosol | 2.4.1.182 | g.210587.CDS.3357 | -
Tetraacyldisaccharide 4kinase | ATP + Lipid A Disaccharide → ADP + H+ + 2,3,23-Tetrakis(beta-hydroxymyristoyl)-D-glucosaminyl-1,6-beta-D-glucosamine 1,4-bisphosphate | cytosol | 2.7.1.130 | g.210587.CDS.1300 | -
UDP-sugar hydrolase | H2O + UDP-2,3-bis(3-hydroxytetradecanoyl)glucosamine → 2 H+ + 2,3-Bis(3-hydroxytetradecanoyl)-beta-D-glucosaminyl 1-phosphate + UMP | cytosol | 3.6.1.54 | unknown gene | -

Genes: g.210587.CDS.4077, g.210587.CDS.1495, g.210587.CDS.4658, g.210587.CDS.2319, g.210587.CDS.4083, g.210587.CDS.3202, g.210587.CDS.4098, g.210587.CDS.3301, g.210587.CDS.4337, g.210587.CDS.4131, g.210587.CDS.3918, g.210587.CDS.4544, g.210587.CDS.1215, g.210587.CDS.2930, g.210587.CDS.4701, g.210587.CDS.2280, g.210587.CDS.3357, g.210587.CDS.1300, g.210587.CDS.3773, g.210587.CDS.587

Subsystem: Lipopolysaccharide biosynthesis